Glycolysis / Gluconeogenesis in Bordetella hinzii
Subsystem of KBase model GCF_001078275.1, a genome-scale metabolic model of Bordetella hinzii. It holds 18 reactions and 38 genes.
The model file names no subsystems; reactions are grouped by the subsystem or pathway that their identifiers have in BiGG, VMH, KEGG or MetaCyc, so a group may be only a fragment of its pathway.

1. D-Glyceraldehyde-3-phosphate:NAD+ oxidoreductase(phosphorylating) (rxn00781_c0), EC 1.2.1.12, 1.2.1.59
   NAD + Phosphate + Glyceraldehyde3-phosphate <=> NADH + H+ + 1,3-Bisphospho-D-glycerate  (cytosol)
   Genes: ACR54_RS07435
   KEGG R01061

2. ATP:3-phospho-D-glycerate 1-phosphotransferase (rxn01100_c0), EC 2.7.2.3
   ATP + 3-Phosphoglycerate <=> ADP + 1,3-Bisphospho-D-glycerate  (cytosol)
   Genes: ACR54_RS07440
   KEGG R01512

3. 3-Phospho-D-glyceroyl phosphate phosphohydrolase (rxn01103_c0), EC 3.6.1.7
   H2O + 1,3-Bisphospho-D-glycerate => Phosphate + H+ + 3-Phosphoglycerate  (cytosol)
   Genes: ACR54_RS22860
   KEGG R01515

4. 2-Phospho-D-glycerate 2,3-phosphomutase (rxn01106_c0), EC 5.4.2.1, 5.4.2.11, 5.4.2.12
   2-Phospho-D-glycerate <=> 3-Phosphoglycerate  (cytosol)
   Genes: ACR54_RS01465
   KEGG R01518

5. GTP:oxaloacetate carboxy-lyase (adding GTP;phosphoenolpyruvate-forming) (rxn00305_c0), EC 4.1.1.32
   Oxaloacetate + GTP => CO2 + GDP + Phosphoenolpyruvate  (cytosol)
   Genes: ACR54_RS10425
   KEGG R00431

6. ATP:pyruvate 2-O-phosphotransferase (rxn00148_c0), EC 2.7.1.40
   ATP + Pyruvate <=> ADP + Phosphoenolpyruvate + H+  (cytosol)
   Genes: ACR54_RS19115
   KEGG R00200

7. 2-phospho-D-glycerate hydro-lyase (phosphoenolpyruvate-forming) (rxn00459_c0), EC 4.2.1.11
   2-Phospho-D-glycerate <=> H2O + Phosphoenolpyruvate  (cytosol)
   Genes: ACR54_RS17915 and ACR54_RS16160
   KEGG R00658

8. (S)-Lactate:NAD+ oxidoreductase (rxn00499_c0), EC 1.1.1.27
   NAD + L-Lactate <=> NADH + Pyruvate + H+  (cytosol)
   Genes: ACR54_RS11830 and ACR54_RS11390 and ACR54_RS22855
   KEGG R00703

9. pyruvate:thiamin diphosphate acetaldehydetransferase (decarboxylating) (rxn00011_c0), EC 1.2.4.1, 2.2.1.6, 4.1.1.1
   Pyruvate + TPP + H+ => CO2 + 2-Hydroxyethyl-ThPP  (cytosol)
   Genes: (ACR54_RS05360 and ACR54_RS05365 and ACR54_RS22715) or (ACR54_RS15990 and ACR54_RS13470)
   KEGG R00014

10. 2-(alpha-Hydroxyethyl)thiamine diphosphate:lipoamide (rxn02342_c0), EC 1.2.4.1
   Lipoamide + 2-Hydroxyethyl-ThPP <=> TPP + S-Acetyldihydrolipoamide  (cytosol)
   Genes: ACR54_RS15990 and ACR54_RS13470
   KEGG R03270

11. acetyl-CoA:enzyme N6-(dihydrolipoyl)lysine S-acetyltransferase (rxn01871_c0), EC 2.3.1.12
   Acetyl-CoA + Dihydrolipoamide <=> CoA + S-Acetyldihydrolipoamide  (cytosol)
   Genes: ACR54_RS13465
   KEGG R02569

12. D-glyceraldehyde-3-phosphate aldose-ketose-isomerase (rxn00747_c0), EC 5.3.1.1
   Glyceraldehyde3-phosphate <=> Glycerone-phosphate  (cytosol)
   Genes: ACR54_RS05455
   KEGG R01015

13. Ethanol:NAD+ oxidoreductase (rxn00543_c0), EC 1.1.1.1, 1.1.1.71
   NAD + Ethanol <=> NADH + H+ + Acetaldehyde  (cytosol)
   Genes: ACR54_RS10045 and ACR54_RS03425 and ACR54_RS11815 and ACR54_RS21570 and ACR54_RS00615
   KEGG R00754

14. Acetaldehyde:NAD+ oxidoreductase (rxn00506_c0), EC 1.2.1.3, 1.2.1.5
   H2O + NAD + Acetaldehyde => NADH + Acetate + 2 H+  (cytosol)
   Genes: ACR54_RS14705 and ACR54_RS12395 and ACR54_RS08000 and ACR54_RS11195 and ACR54_RS18130 and ACR54_RS10515 and ACR54_RS11405 and ACR54_RS22705 and ACR54_RS02275 and ACR54_RS10040
   KEGG R00710

15. Acetate:CoA ligase (AMP-forming) (rxn00175_c0), EC 6.2.1.1
   ATP + CoA + Acetate <=> PPi + AMP + Acetyl-CoA + H+  (cytosol)
   Genes: ACR54_RS12500 and ACR54_RS16135 and ACR54_RS16255
   KEGG R00235

16. alpha-D-Glucose 1-phosphate 1,6-phosphomutase (rxn00704_c0), EC 5.4.2.2, 5.4.2.5
   Glucose-1-phosphate <=> D-glucose-6-phosphate  (cytosol)
   Genes: ACR54_RS03570
   KEGG R08639

17. alpha-D-Glucose 6-phosphate ketol-isomerase (rxn01977_c0), EC 5.1.3.15, 5.3.1.9
   D-glucose-6-phosphate <=> beta-D-Glucose 6-phosphate  (cytosol)
   Genes: ACR54_RS03565
   KEGG R02739

18. beta-D-Glucose 6-phosphate ketol-isomerase (rxn02380_c0), EC 5.3.1.9
   beta-D-Glucose 6-phosphate <=> D-fructose-6-phosphate  (cytosol)
   Genes: ACR54_RS03565
   KEGG R03321

Genes: ACR54_RS15990, ACR54_RS13470, ACR54_RS19115, ACR54_RS07435, ACR54_RS14705, ACR54_RS12395, ACR54_RS08000, ACR54_RS11195, ACR54_RS18130, ACR54_RS10515, ACR54_RS11405, ACR54_RS22705, ACR54_RS02275, ACR54_RS10040, ACR54_RS10425, ACR54_RS03565, ACR54_RS11830, ACR54_RS11390, ACR54_RS22855, ACR54_RS05455, ACR54_RS13465, ACR54_RS07440, ACR54_RS01465, ACR54_RS22860, ACR54_RS10045, ACR54_RS03425, ACR54_RS11815, ACR54_RS21570, ACR54_RS00615, ACR54_RS05360, ACR54_RS05365, ACR54_RS22715, ACR54_RS17915, ACR54_RS16160, ACR54_RS12500, ACR54_RS16135, ACR54_RS16255, ACR54_RS03570